Peptide metabolism in Homo sapiens (part 2 of 2)
Subsystem of blankName (saracardoso/Metabolic_Models), a genome-scale metabolic model of Homo sapiens. It holds 242 reactions.

125. Metabolism (Formation/Degradation) of LeuSerTrp (MAR11094)
   2 H2O + Leucyl-Seryl-Tryptophan → leucine + serine + tryptophan  (cytosol) Closed in the default model.

126. Metabolism (Formation/Degradation) of LeuTrp (MAR11095)
   H2O + Leucyl-Tryptophan → leucine + tryptophan  (cytosol) Closed in the default model.

127. Metabolism (Formation/Degradation) of LeuTrpArg (MAR11096)
   2 H2O + Leucyl-Tryptophanyl-Arginine → arginine + leucine + tryptophan  (cytosol) Closed in the default model.

128. Metabolism (Formation/Degradation) of Leutyrtyr (MAR11097)
   2 H2O + Leucyl-Tyrosyl-Tyrosine → leucine + 2 tyrosine  (cytosol) Closed in the default model.

129. Metabolism (Formation/Degradation) of LeuVal (MAR11098)
   H2O + Leucyl-Valine → leucine + valine  (cytosol) Closed in the default model.

130. Metabolism (Formation/Degradation) of LysArgLeu (MAR11099)
   H+ + 2 H2O + Lysyl-Arginyl-Leucine → arginine + leucine + lysine  (cytosol) Closed in the default model.

131. Metabolism (Formation/Degradation) of LysCysHis (MAR11100)
   2 H2O + Lysyl-Cysteinyl-Histidine → cysteine + histidine + lysine  (cytosol) Closed in the default model.

132. Metabolism (Formation/Degradation) of LysGlnPhe (MAR11101)
   2 H2O + Lysyl-Glutaminyl-Phenylalanine → glutamine + lysine + phenylalanine  (cytosol) Closed in the default model.

133. Metabolism (Formation/Degradation) of LysGluGlu (MAR11102)
   2 H2O + Lysyl-Glutamyl-Glutamate → 2 glutamate + lysine  (cytosol) Closed in the default model.

134. Metabolism (Formation/Degradation) of LysLysLys (MAR11103)
   2 H2O + Lysyl-Lysyl-Lysine → 3 lysine  (cytosol) Closed in the default model.

135. Metabolism (Formation/Degradation) of LysPheIle (MAR11104)
   2 H2O + Lysyl-Phenylalanyl-Isoleucine → isoleucine + lysine + phenylalanine  (cytosol) Closed in the default model.

136. Metabolism (Formation/Degradation) of LysTrpArg (MAR11105)
   2 H2O + Lysyl-Tryptophanyl-Arginine → arginine + lysine + tryptophan  (cytosol) Closed in the default model.

137. Metabolism (Formation/Degradation) of LystyrIle (MAR11106)
   2 H2O + Lysyl-Tyrosyl-Isoleucine → isoleucine + lysine + tyrosine  (cytosol) Closed in the default model.

138. Metabolism (Formation/Degradation) of LysValPhe (MAR11107)
   2 H2O + Lysyl-Valyl-Phenylalanine → lysine + phenylalanine + valine  (cytosol) Closed in the default model.

139. Metabolism (Formation/Degradation) of LysValTrp (MAR11108)
   2 H2O + Lysyl-Valyl-Tryptophan → lysine + tryptophan + valine  (cytosol) Closed in the default model.

140. Metabolism (Formation/Degradation) of MetArgLeu (MAR11109)
   2 H2O + Methionyl-Arginyl-Leucine → arginine + leucine + methionine  (cytosol) Closed in the default model.

141. Metabolism (Formation/Degradation) of MetAsntyr (MAR11110)
   2 H2O + Methionyl-Asparaginyl-Tyrosine → asparagine + methionine + tyrosine  (cytosol) Closed in the default model.

142. Metabolism (Formation/Degradation) of MetGlntyr (MAR11111)
   2 H2O + Methionyl-Glutaminyl-Tyrosine → glutamine + methionine + tyrosine  (cytosol) Closed in the default model.

143. Metabolism (Formation/Degradation) of MetHisLys (MAR11113)
   2 H2O + Methionyl-Histidyl-Lysine → histidine + lysine + methionine  (cytosol) Closed in the default model.

144. Metabolism (Formation/Degradation) of MetPheArg (MAR11115)
   2 H2O + Methionyl-Phenylalanyl-Arginine → arginine + methionine + phenylalanine  (cytosol) Closed in the default model.

145. Metabolism (Formation/Degradation) of MetTrpPhe (MAR11116)
   2 H2O + Methionyl-Tryptophanyl-Phenylalanine → methionine + phenylalanine + tryptophan  (cytosol) Closed in the default model.

146. Metabolism (Formation/Degradation) of PheAsnMet (MAR11117)
   2 H2O + Phenylalanyl-Asparaginyl-Methionine → asparagine + methionine + phenylalanine  (cytosol) Closed in the default model.

147. Metabolism (Formation/Degradation) of PheAsp (MAR11118)
   H2O + Phenylalanyl-Aspartate → aspartate + phenylalanine  (cytosol) Closed in the default model.

148. Metabolism (Formation/Degradation) of PheGlnPhe (MAR11119)
   2 H2O + Phenylalanyl-Glutaminyl-Phenylalanine → glutamine + 2 phenylalanine  (cytosol) Closed in the default model.

149. Metabolism (Formation/Degradation) of PheLeu (MAR11120)
   H2O + Phenylalanyl-Leucine → leucine + phenylalanine  (cytosol) Closed in the default model.

150. Metabolism (Formation/Degradation) of PheLeuHis (MAR11122)
   2 H2O + Phenylalanyl-Leucyl-Histidine → histidine + leucine + phenylalanine  (cytosol) Closed in the default model.

151. Metabolism (Formation/Degradation) of PheLysAla (MAR11123)
   2 H2O + Phenylalanyl-Lysyl-Alanine → alanine + lysine + phenylalanine  (cytosol) Closed in the default model.

152. Metabolism (Formation/Degradation) of PheLysPro (MAR11124)
   2 H2O + Phenylalanyl-Lysyl-Proline → lysine + phenylalanine + proline  (cytosol) Closed in the default model.

153. Metabolism (Formation/Degradation) of PhePhe (MAR11125)
   H2O + Phenylalanyl-Phenylalanine → 2 phenylalanine  (cytosol) Closed in the default model.

154. Metabolism (Formation/Degradation) of PhePheAsn (MAR11126)
   2 H2O + Phenylalanyl-Phenylalaninyl-Asparagine → asparagine + 2 phenylalanine  (cytosol) Closed in the default model.

155. Metabolism (Formation/Degradation) of PheProArg (MAR11128)
   2 H2O + Phenylalanyl-Prolyl-Arginine → arginine + phenylalanine + proline  (cytosol) Closed in the default model.

156. Metabolism (Formation/Degradation) of PheSerTrp (MAR11129)
   2 H2O + Phenylalanyl-Seryl-Tryptophan → phenylalanine + serine + tryptophan  (cytosol) Closed in the default model.

157. Metabolism (Formation/Degradation) of PheThrLys (MAR11130)
   2 H2O + Phenylalanyl-Threonyl-Lysine → lysine + phenylalanine + threonine  (cytosol) Closed in the default model.

158. Metabolism (Formation/Degradation) of PheTrpLeu (MAR11131)
   2 H2O + Phenylalanyl-Tryptophanyl-Leucine → leucine + phenylalanine + tryptophan  (cytosol) Closed in the default model.

159. Metabolism (Formation/Degradation) of Phetyr (MAR11132)
   H2O + Phenylalanyl-Tyrosine → phenylalanine + tyrosine  (cytosol) Closed in the default model.

160. Metabolism (Formation/Degradation) of PhetyrGln (MAR11133)
   2 H2O + Phenylalanyl-Tyrosinyl-Glutamine → glutamine + phenylalanine + tyrosine  (cytosol) Closed in the default model.

161. Metabolism (Formation/Degradation) of PhetyrLys (MAR11134)
   2 H2O + Phenylalanyl-Tyrosinyl-Lysine → lysine + phenylalanine + tyrosine  (cytosol) Closed in the default model.

162. Metabolism (Formation/Degradation) of ProArgAsp (MAR11135)
   2 H2O + Prolyl-Arginyl-Aspartate → arginine + aspartate + proline  (cytosol) Closed in the default model.

163. Metabolism (Formation/Degradation) of ProArgCys (MAR11136)
   2 H2O + Prolyl-Arginyl-Cysteine → arginine + cysteine + proline  (cytosol) Closed in the default model.

164. Metabolism (Formation/Degradation) of ProAsnCys (MAR11137)
   2 H2O + Prolyl-Asparaginyl-Cysteine → asparagine + cysteine + proline  (cytosol) Closed in the default model.

165. Metabolism (Formation/Degradation) of ProCys (MAR11138)
   H2O + Prolyl-Cysteine → cysteine + proline  (cytosol) Closed in the default model.

166. Metabolism (Formation/Degradation) of ProGlnPro (MAR11139)
   2 H2O + Prolyl-Glutaminyl-Proline → glutamine + 2 proline  (cytosol) Closed in the default model.

167. Metabolism (Formation/Degradation) of ProGluLys (MAR11140)
   2 H2O + Prolyl-Glutamatsyl-Lysine → glutamate + lysine + proline  (cytosol) Closed in the default model.

168. Metabolism (Formation/Degradation) of ProHis (MAR11141)
   H2O + Prolyl-Histidine → histidine + proline  (cytosol) Closed in the default model.

169. Metabolism (Formation/Degradation) of ProHistyr (MAR11142)
   2 H2O + Prolyl-Histidyl-Tyrosine → H+ + histidine + proline + tyrosine  (cytosol) Closed in the default model.

170. Metabolism (Formation/Degradation) of ProLeuArg (MAR11143)
   2 H2O + Prolyl-Leucyl-Arginine → arginine + leucine + proline  (cytosol) Closed in the default model.

171. Metabolism (Formation/Degradation) of ProLysPro (MAR11144)
   2 H2O + Prolyl-Lysyl-Proline → lysine + 2 proline  (cytosol) Closed in the default model.

172. Metabolism (Formation/Degradation) of ProPhe (MAR11145)
   H2O + Prolyl-Phenylalanine → phenylalanine + proline  (cytosol) Closed in the default model.

173. Metabolism (Formation/Degradation) of ProProArg (MAR11146)
   2 H2O + Prolyl-Prolyl-Arginine → arginine + 2 proline  (cytosol) Closed in the default model.

174. Metabolism (Formation/Degradation) of ProProPro (MAR11147)
   2 H2O + Prolyl-Prolyl-Proline → 3 proline  (cytosol) Closed in the default model.

175. Metabolism (Formation/Degradation) of ProTrpLys (MAR11148)
   2 H2O + Prolyl-Tryptophanyl-Lysine → lysine + proline + tryptophan  (cytosol) Closed in the default model.

176. Metabolism (Formation/Degradation) of ProTrpThr (MAR11149)
   2 H2O + Prolyl-Tryptophanyl-Threonine → proline + threonine + tryptophan  (cytosol) Closed in the default model.

177. Metabolism (Formation/Degradation) of ProValGln (MAR11150)
   2 H2O + Prolyl-Valyl-Glutamine → glutamine + proline + valine  (cytosol) Closed in the default model.

178. Metabolism (Formation/Degradation) of SerArgAla (MAR11151)
   2 H2O + Seryl-Arginyl-Alanine → alanine + arginine + serine  (cytosol) Closed in the default model.

179. Metabolism (Formation/Degradation) of SerArgTrp (MAR11152)
   2 H2O + Seryl-Arginyl-Tryptophan → arginine + serine + tryptophan  (cytosol) Closed in the default model.

180. Metabolism (Formation/Degradation) of SerCysArg (MAR11153)
   2 H2O + Seryl-Cysteinyl-Arginine → arginine + cysteine + serine  (cytosol) Closed in the default model.

181. Metabolism (Formation/Degradation) of SerLysHis (MAR11155)
   2 H2O + Seryl-Lysyl-Histidine → histidine + lysine + serine  (cytosol) Closed in the default model.

182. Metabolism (Formation/Degradation) of SerPheLys (MAR11156)
   2 H2O + Seryl-Phenylalanyl-Lysine → lysine + phenylalanine + serine  (cytosol) Closed in the default model.

183. Metabolism (Formation/Degradation) of SerTrpHis (MAR11157)
   2 H2O + Seryl-Tryptophanyl-Histidine → histidine + serine + tryptophan  (cytosol) Closed in the default model.

184. Metabolism (Formation/Degradation) of ThrArgtyr (MAR11158)
   2 H2O + Threonyl-Arginyl-Tyrosine → arginine + threonine + tyrosine  (cytosol) Closed in the default model.

185. Metabolism (Formation/Degradation) of ThrAsntyr (MAR11159)
   2 H2O + Threonyl-Asparaginyl-Tyrosine → asparagine + threonine + tyrosine  (cytosol) Closed in the default model.

186. Metabolism (Formation/Degradation) of ThrGlnGlu (MAR11160)
   2 H2O + Threonyl-Glutaminyl-Glutamate → glutamate + glutamine + threonine  (cytosol) Closed in the default model.

187. Metabolism (Formation/Degradation) of ThrGlntyr (MAR11161)
   2 H2O + Threonyl-Glutaminyl-Tyrosine → glutamine + threonine + tyrosine  (cytosol) Closed in the default model.

188. Metabolism (Formation/Degradation) of ThrHisHis (MAR11162)
   2 H2O + Threonyl-Histidinyl-Histidine → 2 histidine + threonine  (cytosol) Closed in the default model.

189. Metabolism (Formation/Degradation) of ThrIleArg (MAR11163)
   2 H2O + Threonyl-Isoleucyl-Arginine → arginine + isoleucine + threonine  (cytosol) Closed in the default model.

190. Metabolism (Formation/Degradation) of ThrMetArg (MAR11164)
   2 H2O + Threonyl-Methionyl-Arginine → arginine + methionine + threonine  (cytosol) Closed in the default model.

191. Metabolism (Formation/Degradation) of ThrPheArg (MAR11165)
   2 H2O + Threonyl-Phenylalanyl-Arginine → arginine + phenylalanine + threonine  (cytosol) Closed in the default model.

192. Metabolism (Formation/Degradation) of ThrSerArg (MAR11166)
   2 H2O + Threonyl-Seryl-Arginine → arginine + serine + threonine  (cytosol) Closed in the default model.

193. Metabolism (Formation/Degradation) of ThrThrArg (MAR11167)
   2 H2O + Threonyl-Threonyl-Arginine → arginine + 2 threonine  (cytosol) Closed in the default model.

194. Metabolism (Formation/Degradation) of ThrtyrMet (MAR11168)
   2 H2O + Threonyl-Tyrosyl-Methionine → methionine + threonine + tyrosine  (cytosol) Closed in the default model.

195. Metabolism (Formation/Degradation) of TrpAlaPro (MAR11169)
   2 H2O + Tryptophanyl-Alanyl-Proline → alanine + proline + tryptophan  (cytosol) Closed in the default model.

196. Metabolism (Formation/Degradation) of TrpArgAla (MAR11170)
   2 H2O + Tryptophanyl-Arginyl-Alanine → alanine + arginine + tryptophan  (cytosol) Closed in the default model.

197. Metabolism (Formation/Degradation) of TrpAspAsp (MAR11171)
   2 H2O + Tryptophanyl-Aspartyl-Aspartate → 2 aspartate + tryptophan  (cytosol) Closed in the default model.

198. Metabolism (Formation/Degradation) of TrpGlnGln (MAR11172)
   2 H2O + Tryptophanyl-Glutaminyl-Glutamine → 2 glutamine + tryptophan  (cytosol) Closed in the default model.

199. Metabolism (Formation/Degradation) of TrpGluGly (MAR11173)
   2 H2O + Tryptophanyl-Glutamyl-Glycine → glutamate + glycine + tryptophan  (cytosol) Closed in the default model.

200. Metabolism (Formation/Degradation) of TrpGluLeu (MAR11174)
   2 H2O + Tryptophanyl-Glutamyl-Leucine → glutamate + leucine + tryptophan  (cytosol) Closed in the default model.

201. Metabolism (Formation/Degradation) of TrpGluPro (MAR11175)
   2 H2O + Tryptophanyl-Glutamyl-Proline → glutamate + proline + tryptophan  (cytosol) Closed in the default model.

202. Metabolism (Formation/Degradation) of TrpGlutyr (MAR11176)
   2 H2O + Tryptophanyl-Glutamyl-Tyrosine → glutamate + tryptophan + tyrosine  (cytosol) Closed in the default model.

203. Metabolism (Formation/Degradation) of TrpGlyVal (MAR11179)
   2 H2O + Tryptophanyl-Glycyl-Valine → glycine + tryptophan + valine  (cytosol) Closed in the default model.

204. Metabolism (Formation/Degradation) of TrpHisMet (MAR11180)
   2 H2O + Tryptophanyl-Histidyl-Methionine → histidine + methionine + tryptophan  (cytosol) Closed in the default model.

205. Metabolism (Formation/Degradation) of TrpIleLys (MAR11181)
   2 H2O + Tryptophanyl-Isoleucyl-Lysine → isoleucine + lysine + tryptophan  (cytosol) Closed in the default model.

206. Metabolism (Formation/Degradation) of TrpIleTrp (MAR11182)
   2 H2O + Tryptophanyl-Isoleucyl-Tryptophan → isoleucine + 2 tryptophan  (cytosol) Closed in the default model.

207. Metabolism (Formation/Degradation) of TrpLeuVal (MAR11183)
   2 H2O + Tryptophanyl-Leucyl-Valine → leucine + tryptophan + valine  (cytosol) Closed in the default model.

208. Metabolism (Formation/Degradation) of TrpLys (MAR11184)
   H2O + Tryptophanyl-Lysine → lysine + tryptophan  (cytosol) Closed in the default model.

209. Metabolism (Formation/Degradation) of TrpMetArg (MAR11185)
   2 H2O + Tryptophanyl-Methionyl-Arginine → arginine + methionine + tryptophan  (cytosol) Closed in the default model.

210. Metabolism (Formation/Degradation) of TrpMetVal (MAR11186)
   2 H2O + Tryptophanyl-Methionyl-Valine → methionine + tryptophan + valine  (cytosol) Closed in the default model.

211. Metabolism (Formation/Degradation) of TrpPhe (MAR11187)
   H2O + Tryptophanyl-Phenylalanine → phenylalanine + tryptophan  (cytosol) Closed in the default model.

212. Metabolism (Formation/Degradation) of TrpProLeu (MAR11189)
   2 H2O + Tryptophanyl-Prolyl-Leucine → leucine + proline + tryptophan  (cytosol) Closed in the default model.

213. Metabolism (Formation/Degradation) of TrpProVal (MAR11190)
   2 H2O + Tryptophanyl-Prolyl-Valine → proline + tryptophan + valine  (cytosol) Closed in the default model.

214. Metabolism (Formation/Degradation) of TrpSertyr (MAR11191)
   2 H2O + Tryptophanyl-Seryl-Tyrosine → serine + tryptophan + tyrosine  (cytosol) Closed in the default model.

215. Metabolism (Formation/Degradation) of TrpThrGlu (MAR11192)
   2 H2O + Tryptophanyl-Threonyl-Glutamate → glutamate + threonine + tryptophan  (cytosol) Closed in the default model.

216. Metabolism (Formation/Degradation) of TrpThrIle (MAR11193)
   2 H2O + Tryptophanyl-Threonyl-Isoleucine → isoleucine + threonine + tryptophan  (cytosol) Closed in the default model.

217. Metabolism (Formation/Degradation) of TrpThrtyr (MAR11194)
   2 H2O + Tryptophanyl-Threonyl-Tyrosine → threonine + tryptophan + tyrosine  (cytosol) Closed in the default model.

218. Metabolism (Formation/Degradation) of TrptyrGln (MAR11195)
   2 H2O + Tryptophanyl-Tyrosyl-Glutamine → glutamine + tryptophan + tyrosine  (cytosol) Closed in the default model.

219. Metabolism (Formation/Degradation) of Trptyrtyr (MAR11196)
   2 H2O + Tryptophanyl-Tyrosyl-Tyrosine → tryptophan + 2 tyrosine  (cytosol) Closed in the default model.

220. Metabolism (Formation/Degradation) of TrpValAsp (MAR11197)
   2 H2O + Tryptophanyl-Valyl-Aspartate → aspartate + tryptophan + valine  (cytosol) Closed in the default model.

221. Metabolism (Formation/Degradation) of TyrAla (MAR11198)
   H2O + Tyrosyl-Alanine → alanine + tyrosine  (cytosol) Closed in the default model.

222. Metabolism (Formation/Degradation) of TyrAlaPhe (MAR11199)
   2 H2O + Tyrosyl-Alaninyl-Phenylalanine → alanine + phenylalanine + tyrosine  (cytosol) Closed in the default model.

223. Metabolism (Formation/Degradation) of TyrArgGlu (MAR11200)
   2 H2O + Tyrosyl-Arginyl-Glutamate → arginine + glutamate + tyrosine  (cytosol) Closed in the default model.

224. Metabolism (Formation/Degradation) of TyrArgSer (MAR11201)
   2 H2O + Tyrosyl-Arginyl-Serine → arginine + serine + tyrosine  (cytosol) Closed in the default model.

225. Metabolism (Formation/Degradation) of TyrAspArg (MAR11202)
   2 H2O + Tyrosyl-Aspartyl-Arginine → arginine + aspartate + tyrosine  (cytosol) Closed in the default model.

226. Metabolism (Formation/Degradation) of TyrCysThr (MAR11204)
   2 H2O + Tyrosyl-Cysteinyl-Threonine → cysteine + threonine + tyrosine  (cytosol) Closed in the default model.

227. Metabolism (Formation/Degradation) of TyrGlu (MAR11205)
   H2O + Tyrosyl-Glutamate → glutamate + tyrosine  (cytosol) Closed in the default model.

228. Metabolism (Formation/Degradation) of TyrLeuArg (MAR11206)
   2 H2O + Tyrosyl-Leucyl-Arginine → arginine + leucine + tyrosine  (cytosol) Closed in the default model.

229. Metabolism (Formation/Degradation) of TyrPhetyr (MAR11207)
   2 H2O + Tyrosyl-Phenylalanyl-Tyrosine → phenylalanine + 2 tyrosine  (cytosol) Closed in the default model.

230. Metabolism (Formation/Degradation) of TyrThr (MAR11208)
   H2O + Tyrosyl-Threonine → threonine + tyrosine  (cytosol) Closed in the default model.

231. Metabolism (Formation/Degradation) of TyrTrpPhe (MAR11209)
   2 H2O + Tyrosyl-Tryptophanyl-Phenylalanine → phenylalanine + tryptophan + tyrosine  (cytosol) Closed in the default model.

232. Metabolism (Formation/Degradation) of Tyrtyr (MAR11210)
   H2O + Tyrosyl-Tyrosine → 2 tyrosine  (cytosol) Closed in the default model.

233. Metabolism (Formation/Degradation) of TyrValMet (MAR11211)
   2 H2O + Tyrosyl-Valyl-Methionine → methionine + tyrosine + valine  (cytosol) Closed in the default model.

234. Metabolism (Formation/Degradation) of ValHisAsn (MAR11213)
   2 H2O + Valyl-Histidyl-Asparagine → asparagine + histidine + valine  (cytosol) Closed in the default model.

235. Metabolism (Formation/Degradation) of ValLeuPhe (MAR11214)
   2 H2O + Valyl-Leucyl-Phenylalanine → leucine + phenylalanine + valine  (cytosol) Closed in the default model.

236. Metabolism (Formation/Degradation) of ValLystyr (MAR11215)
   2 H2O + Valyl-Lysyl-Tyrosine → lysine + tyrosine + valine  (cytosol) Closed in the default model.

237. Metabolism (Formation/Degradation) of ValPheArg (MAR11216)
   2 H2O + Valyl-Phenylalanyl-Arginine → arginine + phenylalanine + valine  (cytosol) Closed in the default model.

238. Metabolism (Formation/Degradation) of ValProTrp (MAR11217)
   2 H2O + Valyl-Prolyl-Tryptophan → proline + tryptophan + valine  (cytosol) Closed in the default model.

239. Metabolism (Formation/Degradation) of ValSerArg (MAR11218)
   2 H2O + Valyl-Seryl-Arginine → arginine + serine + valine  (cytosol) Closed in the default model.

240. Metabolism (Formation/Degradation) of ValTrpPhe (MAR11219)
   2 H2O + Valyl-Tryptophanyl-Phenylalanine → phenylalanine + tryptophan + valine  (cytosol) Closed in the default model.

241. Metabolism (Formation/Degradation) of ValTrpVal (MAR11220)
   2 H2O + Valyl-Tryptophanyl-Valine → tryptophan + 2 valine  (cytosol) Closed in the default model.

242. Metabolism (Formation/Degradation) of ValVal (MAR11221)
   H2O + Valyl-Valine → 2 valine  (cytosol) Closed in the default model.